# Ribosome - Pectobacterium parmentieri SCC3193
KEGG pathway pec03010
Organism: Pectobacterium parmentieri SCC3193 (Prokaryotes > Bacteria > Enterobacteria > Pectobacterium)
The steps and any description are KEGG's general ones. This genome's genes are matched to them by orthology.
Class: Genetic Information Processing > Translation

[Genes]
* W5S_1949: 30S ribosomal protein S1 [K02945]
* W5S_3359: 30S ribosomal protein S2 [K02967]
* W5S_4154: 30S ribosomal protein S3 [K02982]
* W5S_4137: 30S ribosomal protein S4 [K02986]
* W5S_4143: 30S ribosomal protein S5 [K02988]
* W5S_3729: 30S ribosomal protein S6 [K02990]
* W5S_4166: 30S ribosomal protein S7 [K02992]
* W5S_4146: 30S ribosomal protein S8 [K02994]
* W5S_0314: 30S ribosomal protein S9 [K02996]
* W5S_4161: 30S ribosomal protein S10 [K02946]
* W5S_4138: 30S ribosomal protein S11 [K02948]
* W5S_4167: 30S ribosomal protein S12 [K02950]
* W5S_4139: 30S ribosomal protein S13 [K02952]
* W5S_4147: 30S ribosomal protein S14 [K02954]
* W5S_0714: 30S ribosomal protein S15 [K02956]
* W5S_1022: 30S ribosomal protein S16 [K02959]
* W5S_4151: 30S ribosomal protein S17 [K02961]
* W5S_3727: 30S ribosomal protein S18 [K02963]
* W5S_4156: 30S ribosomal protein S19 [K02965]
* W5S_3997: 30S ribosomal protein S20 [K02968]
* W5S_0686: 30S ribosomal protein S21 [K02970]
* W5S_0217: 50S ribosomal protein L1 [K02863]
* W5S_4157: 50S ribosomal protein L2 [K02886]
* W5S_4160: 50S ribosomal protein L3 [K02906]
* W5S_4159: 50S ribosomal protein L4 [K02926]
* W5S_4148: 50S ribosomal protein L5 [K02931]
* W5S_4145: 50S ribosomal protein L6 [K02933]
* W5S_0219: 50S ribosomal protein L7/L12 [K02935]
* W5S_3726: 50S ribosomal protein L9 [K02939]
* W5S_0218: 50S ribosomal protein L10 [K02864]
* W5S_0216: 50S ribosomal protein L11 [K02867]
* W5S_0313: 50S ribosomal protein L13 [K02871]
* W5S_4150: 50S ribosomal protein L14 [K02874]
* W5S_4142: 50S ribosomal protein L15 [K02876]
* W5S_4153: 50S ribosomal protein L16 [K02878]
* W5S_4135: 50S ribosomal protein L17 [K02879]
* W5S_4144: 50S ribosomal protein L18 [K02881]
* W5S_1025: 50S ribosomal protein L19 [K02884]
* W5S_2124: 50S ribosomal protein L20 [K02887]
* W5S_0694: 50S ribosomal protein L21 [K02888]
* W5S_4155: 50S ribosomal protein L22 [K02890]
* W5S_4158: 50S ribosomal protein L23 [K02892]
* W5S_4149: 50S ribosomal protein L24 [K02895]
* W5S_1854: 50S ribosomal protein L25 [K02897]
* W5S_0695: 50S ribosomal protein L27 [K02899]
* W5S_4541: 50S ribosomal protein L28 [K02902]
* W5S_4152: 50S ribosomal protein L29 [K02904]
* W5S_3240: 50S ribosomal protein L31 type B [K02909]
* W5S_0187: 50S ribosomal protein L31 [K02909]
* W5S_2792: 50S ribosomal protein L32 [K02911]
* W5S_4540: 50S ribosomal protein L33 [K02913]
* W5S_4804: 50S ribosomal protein L34 [K02914]
* W5S_2123: 50S ribosomal protein L35 [K02916]
* W5S_3241: 50S ribosomal protein L36 [K02919]
* W5S_4140: 50S ribosomal protein L36 [K02919]
* W5S_0202: 16S ribosomal RNA [K01977]
* W5S_4121: 16S ribosomal RNA [K01977]
* W5S_4398: 16S ribosomal RNA [K01977]
* W5S_0241: 16S ribosomal RNA [K01977]
* W5S_3637: 16S ribosomal RNA [K01977]
* W5S_1037: 16S ribosomal RNA [K01977]
* W5S_4709: 16S ribosomal RNA [K01977]
* W5S_0204: 23S ribosomal RNA [K01980]
* W5S_4118: 23S ribosomal RNA [K01980]
* W5S_3635: 23S ribosomal RNA [K01980]
* W5S_0243: 23S ribosomal RNA [K01980]
* W5S_1040: 23S ribosomal RNA [K01980]
* W5S_4396: 23S ribosomal RNA [K01980]
* W5S_4706: 23S ribosomal RNA [K01980]
* W5S_1041: 5S ribosomal RNA [K01985]
* W5S_4395: 5S ribosomal RNA [K01985]
* W5S_0205: 5S ribosomal RNA [K01985]
* W5S_4705: 5S ribosomal RNA [K01985]
* W5S_0244: 5S ribosomal RNA [K01985]
* W5S_4117: 5S ribosomal RNA [K01985]
* W5S_3634: 5S ribosomal RNA [K01985]
* W5S_3632: 5S ribosomal RNA [K01985]
